Pathway: Selenocompound metabolism - Candidatus Portiera aleyrodidarum BT-QVLC
KEGG pathway plr00450
Organism: Candidatus Portiera aleyrodidarum BT-QVLC (Prokaryotes > Bacteria > other Gammaproteobacteria > Portiera)
Projected from a reference pathway through KEGG orthologs, so not all of it need apply to this organism.
Class: Metabolism > Metabolism of other amino acids

Reactions:
L-Selenocysteine => L-Alanine + Hydrogen selenide. L-Selenocysteine + Reduced acceptor <=> Hydrogen selenide + L-Alanine + Acceptor (R03599, EC 4.4.1.16). Catalysed by cysteine desulfurase / selenocysteine lyase: sufS (PAQ_054).
Selenohomocysteine => L-Selenomethionine. Selenohomocysteine + 5-Methyltetrahydropteroyltri-L-glutamate <=> L-Selenomethionine + Tetrahydropteroyltri-L-glutamate (R09365, EC 2.1.1.14). Catalysed by 5-methyltetrahydropteroyltriglutamate--homocysteine methyltransferase: metE (PAQ_173).
